Pathway: Nitrogen metabolism - Brucella canis Oliveri
KEGG pathway bol00910
Organism: Brucella canis Oliveri (Prokaryotes > Bacteria > Alphaproteobacteria > Brucella)
The steps and any description are KEGG's general ones. This genome's genes are matched to them by orthology.
Class: Metabolism > Energy metabolism

Denitrification, nitrate => nitrogen (module M00529, complete in this genome):
1. Nitrate <=> Nitrite. Nitrite + Acceptor + H2O <=> Nitrate + Reduced acceptor (R00798, EC 1.7.99.-). Catalysed by nitrate reductase / nitrite oxidoreductase, alpha subunit: narG (BCOUA_II0299); nitrate reductase / nitrite oxidoreductase, beta subunit: narH (BCOUA_II0298); nitrate reductase gamma subunit: narI (BCOUA_II0296).
2. Nitrite => Nitric oxide. Nitric oxide + H2O + Ferricytochrome c <=> Nitrite + Ferrocytochrome c + H+ (R00783, EC 1.7.2.1). Catalysed by nitrite reductase (NO-forming): BCOUA_II0260. Alternatively: Nitric oxide + H2O + Oxidized azurin <=> Nitrite + Reduced azurin + H+ (R00785, EC 1.7.2.1). Catalysed by nitrite reductase (NO-forming): BCOUA_II0260.
3. Nitric oxide => Nitrous oxide. 2 Nitric oxide + 2 Ferrocytochrome c + 2 H+ <=> Nitrous oxide + 2 Ferricytochrome c + H2O (R00294, EC 1.7.2.5). Catalysed by nitric oxide reductase subunit C: norC (BCOUA_II0248); nitric oxide reductase subunit B: norB (BCOUA_II0249).
4. Nitrous oxide => Nitrogen. Nitrogen + 2 Ferricytochrome c + H2O <=> Nitrous oxide + 2 Ferrocytochrome c + 2 H+ (R02804, EC 1.7.2.4). Catalysed by nitrous-oxide reductase: nosZ (BCOUA_II0275).

Further reactions:
  Nitrate => Nitrite. Nitrate + Hydroquinone <=> Nitrite + Quinone + H2O (R09497, EC 1.7.5.1). Catalysed by nitrate reductase / nitrite oxidoreductase, alpha subunit: narG; nitrate reductase / nitrite oxidoreductase, beta subunit: narH; nitrate reductase gamma subunit: narI.
  Ammonia => L-Glutamine. ATP + L-Glutamate + Ammonia <=> ADP + Orthophosphate + L-Glutamine (R00253, EC 6.3.1.2). Catalysed by glutamine synthetase: glnA (BCOUA_I1004), BCOUA_II0732, BCOUA_II0768.
  L-Glutamate <=> Ammonia. L-Glutamate + NAD+ + H2O <=> 2-Oxoglutarate + Ammonia + NADH + H+ (R00243, EC 1.4.1.2). Catalysed by glutamate dehydrogenase: BCOUA_I1819.
  L-Glutamate <=> Ammonia. L-Glutamate + NADP+ + H2O <=> 2-Oxoglutarate + Ammonia + NADPH + H+ (R00248, EC 1.4.1.13, 1.4.1.4). Catalysed by glutamate dehydrogenase (NADP+): BCOUA_I0227; glutamate synthase (NADPH) large chain: gltB (BCOUA_II0054); glutamate synthase (NADPH) small chain: gltD (BCOUA_II0055).
  L-Glutamine => L-Glutamate. 2 L-Glutamate + NADP+ <=> L-Glutamine + 2-Oxoglutarate + NADPH + H+ (R00114, EC 1.4.1.13). Catalysed by glutamate synthase (NADPH) large chain: gltB; glutamate synthase (NADPH) small chain: gltD.
  CO2 => HCO3-. HCO3- + H+ <=> CO2 + H2O (R10092, EC 4.2.1.1). Catalysed by carbonic anhydrase: BCOUA_I1829, BCOUA_II0788; carbonic anhydrase: BCOUA_I1260.
  2-Nitropropane => Nitrite. Ethylnitronate + Oxygen + Reduced FMN <=> Acetaldehyde + Nitrite + FMN + H2O (R00025, EC 1.13.12.16). Catalysed by nitronate monooxygenase: BCOUA_II0831.

Other genes on the map:
  narK (BCOUA_II0300): narK [K02575]

Modules complete in this genome:
  Denitrification, nitrate => nitrogen (M00529)
